One subsystem of Cup4G11_base (Unsaif/metabolic_modelling_advancements), a genome-scale metabolic model of an organism or community that the file does not name: 42 reactions and 32 genes.
The model file names no subsystems; reactions are grouped by the subsystem or pathway that their identifiers have in BiGG, VMH, KEGG or MetaCyc, so a group may be only a fragment of its pathway.

- 4-Aminobutanoate [extracellular space] + H+ [extracellular space] <-> 4-Aminobutanoate [cytosol] + H+ [cytosol]. 4 aminobutyrate reversible transport in via proton symport, encoded by WP_043356387.1.
- Acetoacetate [extracellular space] + H+ [extracellular space] <-> Acetoacetate [cytosol] + H+ [cytosol]. Acetoacetate transport via proton symport, encoded by WP_043346462.1.
- Acetaldehyde [extracellular space] <-> Acetaldehyde [cytosol]. Acetaldehyde reversible transport, spontaneous (no gene).
- N-Acetylneuraminate [extracellular space] + H+ [extracellular space] -> N-Acetylneuraminate [cytosol] + H+ [cytosol]. N-acetylneuraminate proton symport, encoded by WP_043354336.1.
- 2-Oxoglutarate [extracellular space] + H+ [extracellular space] <-> 2-Oxoglutarate [cytosol] + H+ [cytosol]. 2 oxoglutarate reversible transport via symport, encoded by WP_052495000.1.
- D Arabinose [extracellular space] <-> D Arabinose [cytosol]. D arabinose reversible transport, no gene assigned.
- L-Arginine [extracellular space] + H+ [extracellular space] -> L-Arginine [cytosol] + H+ [cytosol]. L arganine reversible transport via proton symport, encoded by WP_043343230.1.
- L-Arginine [extracellular space] <-> L-Arginine [cytosol]. ARGtiDF, encoded by WP_043357178.1.
- L-Aspartate [extracellular space] + 2 H+ [extracellular space] -> L-Aspartate [cytosol] + 2 H+ [cytosol]. Aspartate transport via proton symport (2 H), encoded by WP_052494976.1.
- Butyrate (n-C4:0) [extracellular space] + H+ [extracellular space] <-> Butyrate (n-C4:0) [cytosol] + H+ [cytosol]. Butyrate transport via proton symport, reversible, encoded by WP_043346462.1.
- Benzoate [extracellular space] <-> Benzoate [cytosol]. Benzoate transport (diffusion), spontaneous (no gene).
- Citrate [extracellular space] + H+ [extracellular space] -> Citrate [cytosol] + H+ [cytosol]. Citrate reversible transport via symport, encoded by WP_043355215.1.
- CO2 [extracellular space] <-> CO2 [cytosol]. CO2 transporter via diffusion, spontaneous (no gene).
- H+ [extracellular space] + D-Lactate [extracellular space] <-> H+ [cytosol] + D-Lactate [cytosol]. D lactate transport via proton symport, encoded by WP_043348108.1 or WP_043352779.1.
- Fumarate [extracellular space] + 2 H+ [extracellular space] -> Fumarate [cytosol] + 2 H+ [cytosol]. Fumarate transport via proton symport (2 H), encoded by WP_052494976.1.
- D-Glucose [extracellular space] + H+ [extracellular space] -> D-Glucose [cytosol] + H+ [cytosol]. D-glucose transport in via proton symport, encoded by WP_043349176.1.
- D-Glyceraldehyde [extracellular space] <-> D-Glyceraldehyde [cytosol]. Glyceraldehyde facilitated diffusion, encoded by WP_043355159.1.
- Glycolate [extracellular space] + H+ [extracellular space] <-> Glycolate [cytosol] + H+ [cytosol]. Glycolate transport via proton symport, reversible, encoded by WP_043348108.1 or WP_043352779.1.
- Glycerol [cytosol] <-> Glycerol [extracellular space]. Glycerol transport via channel, encoded by WP_043355159.1.
- Glycine [extracellular space] + H+ [extracellular space] <-> Glycine [cytosol] + H+ [cytosol]. Glycine reversible transport via proton symport, encoded by WP_043354858.1.
- H2O [extracellular space] <-> H2O [cytosol]. H2O transport via diffusion, encoded by WP_082055035.1 (can also be spontaneous).
- Hydrogen sulfide [extracellular space] <-> Hydrogen sulfide [cytosol]. H2St, spontaneous (no gene).
- H+ [extracellular space] + Potassium [extracellular space] -> H+ [cytosol] + Potassium [cytosol]. Potassium reversible transport  via proton symport, encoded by WP_043356200.1.
- H+ [extracellular space] + Lactose [extracellular space] <-> H+ [cytosol] + Lactose [cytosol]. Lactose transport via proton symport, no gene assigned.
- H+ [extracellular space] + L-Lactate [extracellular space] <-> H+ [cytosol] + L-Lactate [cytosol]. L lactate reversible transport via proton symport, encoded by WP_043346211.1 or WP_043348108.1 or WP_043352779.1.
- H+ [extracellular space] + L-Lysine [extracellular space] -> H+ [cytosol] + L-Lysine [cytosol]. L lysine reversible transport via proton symport, encoded by WP_043346636.1.
- L-Lysine [extracellular space] <-> L-Lysine [cytosol]. LYStiDF, encoded by WP_043357178.1.
- 2 H+ [extracellular space] + L-Malate [extracellular space] -> 2 H+ [cytosol] + L-Malate [cytosol]. Malate transport via proton symport (2 H), encoded by WP_052494976.1.
- H+ [extracellular space] + Melibiose [extracellular space] -> H+ [cytosol] + Melibiose [cytosol]. Melibiose transport in via symport, no gene assigned.
- Sodium [cytosol] + H+ [extracellular space] -> H+ [cytosol] + Sodium [extracellular space]. Sodium proton antiporter  HNA is 11, encoded by WP_043348378.1 or WP_043353952.1 or WP_043355508.1 or WP_043355509.1 or WP_043355510.1 or WP_043355511.1 or WP_043355513.1 or WP_043355517.1.
- Ammonium [extracellular space] <-> Ammonium [cytosol]. Ammonia reversible transport, encoded by WP_043343309.1 (can also be spontaneous).
- O2 [extracellular space] <-> O2 [cytosol]. O2 transport  diffusion, spontaneous (no gene).
- Ornithine [extracellular space] <-> Ornithine [cytosol]. Ornithine transport via diffusion, encoded by WP_043357178.1.
- H+ [extracellular space] + L-Proline [extracellular space] <-> H+ [cytosol] + L-Proline [cytosol]. L proline reversible transport via proton symport, encoded by WP_043343588.1 or WP_043354858.1 or WP_063778466.1.
- Sodium [extracellular space] + L-Proline [extracellular space] -> Sodium [cytosol] + L-Proline [cytosol]. Na+/Proline-L symporter, encoded by WP_043343588.1.
- Pyridoxine [extracellular space] <-> Pyridoxine [cytosol]. Pyridoxine transport via diffusion, no gene assigned.
- H+ [extracellular space] + Pyruvate [extracellular space] <-> H+ [cytosol] + Pyruvate [cytosol]. Pyruvate transport in via proton symport, encoded by WP_043346211.1.
- Spermidine [cytosol] + H+ [extracellular space] -> H+ [cytosol] + Spermidine [extracellular space]. Spermidine transport out via proton antiport, encoded by WP_043343467.1.
- Urea [extracellular space] <-> Urea [cytosol]. Urea transport via facilitate diffusion, encoded by WP_043347161.1 or WP_043355159.1.
- Succinate [cytosol] + Citrate [extracellular space] -> Citrate [cytosol] + Succinate [extracellular space]. Citrate transport via succinate antiport, encoded by WP_082054973.1.
- 2 H+ [extracellular space] + Succinate [extracellular space] -> 2 H+ [cytosol] + Succinate [cytosol]. Succinate transport via proton symport (2 H), encoded by WP_052494976.1.
- H+ [extracellular space] + Succinate [extracellular space] <-> H+ [cytosol] + Succinate [cytosol]. Succinate transport via proton symport, encoded by WP_043354197.1.

Genes: WP_043356387.1, WP_043346462.1, WP_043354336.1, WP_052495000.1, WP_043343230.1, WP_043357178.1, WP_052494976.1, WP_043355215.1, WP_082054973.1, WP_043348108.1, WP_043352779.1, WP_043349176.1, WP_043355159.1, WP_043354858.1, WP_082055035.1, WP_043356200.1, WP_043346211.1, WP_043346636.1, WP_043348378.1, WP_043353952.1, WP_043355508.1, WP_043355509.1, WP_043355510.1, WP_043355511.1, WP_043355513.1, WP_043355517.1, WP_043343309.1, WP_043343588.1, WP_063778466.1, WP_043343467.1, WP_043354197.1, WP_043347161.1

Subsystem: Transport, extracellular